Fatty acid metabolism - Pyricularia oryzae
KEGG pathway mgr01212
Organism: Pyricularia oryzae (Eukaryotes > Fungi > Ascomycetes > Sordariomycetes)
The steps and any description are KEGG's general ones. This genome's genes are matched to them by orthology.
Class: Pathway map

Fatty acid biosynthesis, elongation (module M00083, complete in this genome)
1. Acetyl-[acyl-carrier protein] + Malonyl-[acyl-carrier protein] => Acetoacetyl-[acp]. Acetyl-[acyl-carrier protein] + Malonyl-[acyl-carrier protein] <=> Acetoacetyl-[acp] + CO2 + Acyl-carrier protein (R04355, EC 2.3.1.179, 2.3.1.86). Catalysed by fatty acid synthase subunit alpha, fungi type: MGG_12154; 3-oxoacyl-[acyl-carrier-protein] synthase II: MGG_10202.
2. Acetoacetyl-[acp] => (3R)-3-Hydroxybutanoyl-[acyl-carrier protein]. (3R)-3-Hydroxybutanoyl-[acyl-carrier protein] + NADP+ <=> Acetoacetyl-[acp] + NADPH + H+ (R04533, EC 1.1.1.100, 2.3.1.86). Catalysed by 3-oxoacyl-[acyl-carrier protein] reductase: MGG_06660, MGG_07216, MGG_11612; fatty acid synthase subunit alpha, fungi type: MGG_12154.
3. (3R)-3-Hydroxybutanoyl-[acyl-carrier protein] => But-2-enoyl-[acyl-carrier protein]. (3R)-3-Hydroxybutanoyl-[acyl-carrier protein] <=> But-2-enoyl-[acyl-carrier protein] + H2O (R04428, EC 2.3.1.86). Catalysed by fatty acid synthase subunit beta, fungi type: MGG_04118.
4. But-2-enoyl-[acyl-carrier protein] => Butyryl-[acp]. Butyryl-[acp] + NADP+ <=> But-2-enoyl-[acyl-carrier protein] + NADPH + H+ (R04430, EC 2.3.1.86, 1.3.1.-). Catalysed by fatty acid synthase subunit beta, fungi type: MGG_04118; mitochondrial enoyl-[acyl-carrier protein] reductase / trans-2-enoyl-CoA reductase: MGG_02566.
5. Butyryl-[acp] + Malonyl-[acyl-carrier protein] => 3-Oxohexanoyl-[acp]. Butyryl-[acp] + Malonyl-[acyl-carrier protein] <=> 3-Oxohexanoyl-[acp] + CO2 + Acyl-carrier protein (R04952, EC 2.3.1.179, 2.3.1.86). Catalysed by fatty acid synthase subunit alpha, fungi type: MGG_12154; 3-oxoacyl-[acyl-carrier-protein] synthase II: MGG_10202.
6. 3-Oxohexanoyl-[acp] => (3R)-3-Hydroxyhexanoyl-[acyl-carrier protein]. (3R)-3-Hydroxyhexanoyl-[acyl-carrier protein] + NADP+ <=> 3-Oxohexanoyl-[acp] + NADPH + H+ (R04953, EC 1.1.1.100, 2.3.1.86). Catalysed by 3-oxoacyl-[acyl-carrier protein] reductase: MGG_06660, MGG_07216, MGG_11612; fatty acid synthase subunit alpha, fungi type: MGG_12154.
7. (3R)-3-Hydroxyhexanoyl-[acyl-carrier protein] => trans-Hex-2-enoyl-[acp]. (3R)-3-Hydroxyhexanoyl-[acyl-carrier protein] <=> trans-Hex-2-enoyl-[acp] + H2O (R04954, EC 2.3.1.86). Catalysed by fatty acid synthase subunit beta, fungi type: MGG_04118.
8. trans-Hex-2-enoyl-[acp] => Hexanoyl-[acp]. Hexanoyl-[acp] + NADP+ <=> trans-Hex-2-enoyl-[acp] + NADPH + H+ (R04956, EC 2.3.1.86, 1.3.1.-). Catalysed by fatty acid synthase subunit beta, fungi type: MGG_04118; mitochondrial enoyl-[acyl-carrier protein] reductase / trans-2-enoyl-CoA reductase: MGG_02566.
9. Hexanoyl-[acp] + Malonyl-[acyl-carrier protein] => 3-Oxooctanoyl-[acp]. Hexanoyl-[acp] + Malonyl-[acyl-carrier protein] <=> 3-Oxooctanoyl-[acp] + CO2 + Acyl-carrier protein (R04957, EC 2.3.1.179, 2.3.1.86). Catalysed by fatty acid synthase subunit alpha, fungi type: MGG_12154; 3-oxoacyl-[acyl-carrier-protein] synthase II: MGG_10202.
10. 3-Oxooctanoyl-[acp] => (3R)-3-Hydroxyoctanoyl-[acyl-carrier protein]. (3R)-3-Hydroxyoctanoyl-[acyl-carrier protein] + NADP+ <=> 3-Oxooctanoyl-[acp] + NADPH + H+ (R04536, EC 1.1.1.100, 2.3.1.86). Catalysed by 3-oxoacyl-[acyl-carrier protein] reductase: MGG_06660, MGG_07216, MGG_11612; fatty acid synthase subunit alpha, fungi type: MGG_12154.
11. (3R)-3-Hydroxyoctanoyl-[acyl-carrier protein] => trans-Oct-2-enoyl-[acp]. (3R)-3-Hydroxyoctanoyl-[acyl-carrier protein] <=> trans-Oct-2-enoyl-[acp] + H2O (R04537, EC 2.3.1.86). Catalysed by fatty acid synthase subunit beta, fungi type: MGG_04118.
12. trans-Oct-2-enoyl-[acp] => Octanoyl-[acp]. Octanoyl-[acp] + NADP+ <=> trans-Oct-2-enoyl-[acp] + NADPH + H+ (R04959, EC 2.3.1.86, 1.3.1.-). Catalysed by fatty acid synthase subunit beta, fungi type: MGG_04118; mitochondrial enoyl-[acyl-carrier protein] reductase / trans-2-enoyl-CoA reductase: MGG_02566.
13. Octanoyl-[acp] + Malonyl-[acyl-carrier protein] => 3-Oxodecanoyl-[acp]. Octanoyl-[acp] + Malonyl-[acyl-carrier protein] <=> 3-Oxodecanoyl-[acp] + CO2 + Acyl-carrier protein (R04960, EC 2.3.1.179, 2.3.1.86). Catalysed by fatty acid synthase subunit alpha, fungi type: MGG_12154; 3-oxoacyl-[acyl-carrier-protein] synthase II: MGG_10202.
14. 3-Oxodecanoyl-[acp] => (3R)-3-Hydroxydecanoyl-[acyl-carrier protein]. (3R)-3-Hydroxydecanoyl-[acyl-carrier protein] + NADP+ <=> 3-Oxodecanoyl-[acp] + NADPH (R04534, EC 1.1.1.100, 2.3.1.86). Catalysed by 3-oxoacyl-[acyl-carrier protein] reductase: MGG_06660, MGG_07216, MGG_11612; fatty acid synthase subunit alpha, fungi type: MGG_12154.
15. (3R)-3-Hydroxydecanoyl-[acyl-carrier protein] => trans-Dec-2-enoyl-[acp]. (3R)-3-Hydroxydecanoyl-[acyl-carrier protein] <=> trans-Dec-2-enoyl-[acp] + H2O (R04535, EC 2.3.1.86). Catalysed by fatty acid synthase subunit beta, fungi type: MGG_04118.
16. trans-Dec-2-enoyl-[acp] => Decanoyl-[acp]. Decanoyl-[acp] + NADP+ <=> trans-Dec-2-enoyl-[acp] + NADPH + H+ (R04962, EC 2.3.1.86, 1.3.1.-). Catalysed by fatty acid synthase subunit beta, fungi type: MGG_04118; mitochondrial enoyl-[acyl-carrier protein] reductase / trans-2-enoyl-CoA reductase: MGG_02566.
17. Decanoyl-[acp] + Malonyl-[acyl-carrier protein] => 3-Oxododecanoyl-[acp]. Decanoyl-[acp] + Malonyl-[acyl-carrier protein] <=> 3-Oxododecanoyl-[acp] + CO2 + Acyl-carrier protein (R04963, EC 2.3.1.179, 2.3.1.86). Catalysed by fatty acid synthase subunit alpha, fungi type: MGG_12154; 3-oxoacyl-[acyl-carrier-protein] synthase II: MGG_10202.
18. 3-Oxododecanoyl-[acp] => (3R)-3-Hydroxydodecanoyl-[acyl-carrier protein]. (3R)-3-Hydroxydodecanoyl-[acyl-carrier protein] + NADP+ <=> 3-Oxododecanoyl-[acp] + NADPH + H+ (R04964, EC 1.1.1.100, 2.3.1.86). Catalysed by 3-oxoacyl-[acyl-carrier protein] reductase: MGG_06660, MGG_07216, MGG_11612; fatty acid synthase subunit alpha, fungi type: MGG_12154.
19. (3R)-3-Hydroxydodecanoyl-[acyl-carrier protein] => trans-Dodec-2-enoyl-[acp]. (3R)-3-Hydroxydodecanoyl-[acyl-carrier protein] <=> trans-Dodec-2-enoyl-[acp] + H2O (R04965, EC 2.3.1.86). Catalysed by fatty acid synthase subunit beta, fungi type: MGG_04118.
20. trans-Dodec-2-enoyl-[acp] => Dodecanoyl-[acyl-carrier protein]. Dodecanoyl-[acyl-carrier protein] + NADP+ <=> trans-Dodec-2-enoyl-[acp] + NADPH + H+ (R04725, EC 2.3.1.86, 1.3.1.-). Catalysed by fatty acid synthase subunit beta, fungi type: MGG_04118; mitochondrial enoyl-[acyl-carrier protein] reductase / trans-2-enoyl-CoA reductase: MGG_02566.
21. Dodecanoyl-[acyl-carrier protein] + Malonyl-[acyl-carrier protein] => 3-Oxotetradecanoyl-[acp]. Dodecanoyl-[acyl-carrier protein] + Malonyl-[acyl-carrier protein] <=> 3-Oxotetradecanoyl-[acp] + CO2 + Acyl-carrier protein (R04726, EC 2.3.1.179, 2.3.1.86). Catalysed by fatty acid synthase subunit alpha, fungi type: MGG_12154; 3-oxoacyl-[acyl-carrier-protein] synthase II: MGG_10202.
22. 3-Oxotetradecanoyl-[acp] => (3R)-3-Hydroxytetradecanoyl-[acyl-carrier protein]. (3R)-3-Hydroxytetradecanoyl-[acyl-carrier protein] + NADP+ <=> 3-Oxotetradecanoyl-[acp] + NADPH + H+ (R04566, EC 1.1.1.100, 2.3.1.86). Catalysed by 3-oxoacyl-[acyl-carrier protein] reductase: MGG_06660, MGG_07216, MGG_11612; fatty acid synthase subunit alpha, fungi type: MGG_12154.
23. (3R)-3-Hydroxytetradecanoyl-[acyl-carrier protein] => trans-Tetradec-2-enoyl-[acp]. (3R)-3-Hydroxytetradecanoyl-[acyl-carrier protein] <=> trans-Tetradec-2-enoyl-[acp] + H2O (R04568, EC 2.3.1.86). Catalysed by fatty acid synthase subunit beta, fungi type: MGG_04118.
24. trans-Tetradec-2-enoyl-[acp] => Tetradecanoyl-[acp]. Tetradecanoyl-[acp] + NADP+ <=> trans-Tetradec-2-enoyl-[acp] + NADPH + H+ (R04967, EC 2.3.1.86, 1.3.1.-). Catalysed by fatty acid synthase subunit beta, fungi type: MGG_04118; mitochondrial enoyl-[acyl-carrier protein] reductase / trans-2-enoyl-CoA reductase: MGG_02566.
25. Tetradecanoyl-[acp] + Malonyl-[acyl-carrier protein] => 3-Oxohexadecanoyl-[acp]. Tetradecanoyl-[acp] + Malonyl-[acyl-carrier protein] <=> 3-Oxohexadecanoyl-[acp] + CO2 + Acyl-carrier protein (R04968, EC 2.3.1.179, 2.3.1.86). Catalysed by fatty acid synthase subunit alpha, fungi type: MGG_12154; 3-oxoacyl-[acyl-carrier-protein] synthase II: MGG_10202.
26. 3-Oxohexadecanoyl-[acp] => (3R)-3-Hydroxypalmitoyl-[acyl-carrier protein]. (3R)-3-Hydroxypalmitoyl-[acyl-carrier protein] + NADP+ <=> 3-Oxohexadecanoyl-[acp] + NADPH + H+ (R04543, EC 1.1.1.100, 2.3.1.86). Catalysed by 3-oxoacyl-[acyl-carrier protein] reductase: MGG_06660, MGG_07216, MGG_11612; fatty acid synthase subunit alpha, fungi type: MGG_12154.
27. (3R)-3-Hydroxypalmitoyl-[acyl-carrier protein] => trans-Hexadec-2-enoyl-[acp]. (3R)-3-Hydroxypalmitoyl-[acyl-carrier protein] <=> trans-Hexadec-2-enoyl-[acp] + H2O (R04544, EC 2.3.1.86). Catalysed by fatty acid synthase subunit beta, fungi type: MGG_04118.
28. trans-Hexadec-2-enoyl-[acp] => Hexadecanoyl-[acp]. Hexadecanoyl-[acp] + NADP+ <=> trans-Hexadec-2-enoyl-[acp] + NADPH + H+ (R04970, EC 2.3.1.86, 1.3.1.-). Catalysed by fatty acid synthase subunit beta, fungi type: MGG_04118; mitochondrial enoyl-[acyl-carrier protein] reductase / trans-2-enoyl-CoA reductase: MGG_02566.

Fatty acid biosynthesis, initiation (module M00082, complete in this genome)
1. Acetyl-CoA => Malonyl-CoA. ATP + Acetyl-CoA + HCO3- <=> ADP + Orthophosphate + Malonyl-CoA (R00742, EC 6.4.1.2). Catalysed by acetyl-CoA carboxylase / biotin carboxylase 1: MGG_07613.
2. Malonyl-CoA => Malonyl-[acyl-carrier protein]. Malonyl-CoA + Acyl-carrier protein <=> CoA + Malonyl-[acyl-carrier protein] (R01626, EC 2.3.1.39, 2.3.1.86). Catalysed by [acyl-carrier-protein] S-malonyltransferase: MGG_07293; fatty acid synthase subunit beta, fungi type: MGG_04118.
3. From the substrate of step 1: Acetyl-CoA => Acetyl-[acyl-carrier protein]. Acetyl-CoA + Acyl-carrier protein <=> CoA + Acetyl-[acyl-carrier protein] (R01624, EC 2.3.1.86). Catalysed by fatty acid synthase subunit beta, fungi type: MGG_04118.
4. Acetyl-[acyl-carrier protein] + Malonyl-[acyl-carrier protein] => Acetoacetyl-[acp]. Reaction R04355 (MGG_12154, MGG_10202), as in step 1 of module M00083.

beta-Oxidation (module M00087, partly present)
1. Palmitoyl-CoA => trans-Hexadec-2-enoyl-CoA. Palmitoyl-CoA + FAD <=> trans-Hexadec-2-enoyl-CoA + FADH2 (R01279, EC 1.3.8.7). Catalysed by acyl-CoA dehydrogenase: MGG_08661.
2. trans-Hexadec-2-enoyl-CoA <=> (S)-3-Hydroxyhexadecanoyl-CoA. (S)-3-Hydroxyhexadecanoyl-CoA <=> trans-Hexadec-2-enoyl-CoA + H2O (R04738, EC 4.2.1.17). Catalysed by enoyl-CoA hydratase: MGG_11223, MGG_12868.
3. (S)-3-Hydroxyhexadecanoyl-CoA <=> 3-Oxopalmitoyl-CoA. Reaction R04737. No gene is listed for this step.
4. 3-Oxopalmitoyl-CoA <=> Tetradecanoyl-CoA + Acetyl-CoA. Tetradecanoyl-CoA + Acetyl-CoA <=> CoA + 3-Oxopalmitoyl-CoA (R03991, EC 2.3.1.16). Catalysed by acetyl-CoA acyltransferase 1: MGG_09512, MGG_10700, MGG_13647.
5. Tetradecanoyl-CoA => trans-Tetradec-2-enoyl-CoA. Tetradecanoyl-CoA + FAD <=> trans-Tetradec-2-enoyl-CoA + FADH2 (R03990, EC 1.3.8.7). Catalysed by acyl-CoA dehydrogenase: MGG_08661.
6. trans-Tetradec-2-enoyl-CoA <=> (S)-3-Hydroxytetradecanoyl-CoA. (S)-3-Hydroxytetradecanoyl-CoA <=> trans-Tetradec-2-enoyl-CoA + H2O (R04740, EC 4.2.1.17). Catalysed by enoyl-CoA hydratase: MGG_11223, MGG_12868.
7. (S)-3-Hydroxytetradecanoyl-CoA <=> 3-Oxotetradecanoyl-CoA. Reaction R04739. No gene is listed for this step.
8. 3-Oxotetradecanoyl-CoA <=> Lauroyl-CoA + Acetyl-CoA. Lauroyl-CoA + Acetyl-CoA <=> CoA + 3-Oxotetradecanoyl-CoA (R03858, EC 2.3.1.16). Catalysed by acetyl-CoA acyltransferase 1: MGG_09512, MGG_10700, MGG_13647.
9. Lauroyl-CoA => 2-trans-Dodecenoyl-CoA. Lauroyl-CoA + FAD <=> 2-trans-Dodecenoyl-CoA + FADH2 (R03857, EC 1.3.8.7). Catalysed by acyl-CoA dehydrogenase: MGG_08661.
10. 2-trans-Dodecenoyl-CoA <=> (S)-3-Hydroxydodecanoyl-CoA. (S)-3-Hydroxydodecanoyl-CoA <=> 2-trans-Dodecenoyl-CoA + H2O (R04170, EC 4.2.1.17). Catalysed by enoyl-CoA hydratase: MGG_11223, MGG_12868.
11. (S)-3-Hydroxydodecanoyl-CoA <=> 3-Oxododecanoyl-CoA. Reaction R04741. No gene is listed for this step.
12. 3-Oxododecanoyl-CoA <=> Decanoyl-CoA + Acetyl-CoA. Decanoyl-CoA + Acetyl-CoA <=> CoA + 3-Oxododecanoyl-CoA (R04742, EC 2.3.1.16). Catalysed by acetyl-CoA acyltransferase 1: MGG_09512, MGG_10700, MGG_13647.
13. Decanoyl-CoA => trans-Dec-2-enoyl-CoA. Decanoyl-CoA + FAD <=> trans-Dec-2-enoyl-CoA + FADH2 (R04754, EC 1.3.8.7). Catalysed by acyl-CoA dehydrogenase: MGG_08661.
14. trans-Dec-2-enoyl-CoA <=> (S)-Hydroxydecanoyl-CoA. (S)-Hydroxydecanoyl-CoA <=> trans-Dec-2-enoyl-CoA + H2O (R04744, EC 4.2.1.17). Catalysed by enoyl-CoA hydratase: MGG_11223, MGG_12868.
15. (S)-Hydroxydecanoyl-CoA <=> 3-Oxodecanoyl-CoA. Reaction R04743. No gene is listed for this step.
16. 3-Oxodecanoyl-CoA <=> Octanoyl-CoA + Acetyl-CoA. Octanoyl-CoA + Acetyl-CoA <=> CoA + 3-Oxodecanoyl-CoA (R03778, EC 2.3.1.16). Catalysed by acetyl-CoA acyltransferase 1: MGG_09512, MGG_10700, MGG_13647.
17. Octanoyl-CoA => trans-Oct-2-enoyl-CoA. Octanoyl-CoA + FAD <=> trans-Oct-2-enoyl-CoA + FADH2 (R03777, EC 1.3.8.7). Catalysed by acyl-CoA dehydrogenase: MGG_08661.
18. trans-Oct-2-enoyl-CoA <=> (S)-3-Hydroxyoctanoyl-CoA. (S)-3-Hydroxyoctanoyl-CoA <=> trans-Oct-2-enoyl-CoA + H2O (R04746, EC 4.2.1.17). Catalysed by enoyl-CoA hydratase: MGG_11223, MGG_12868.
19. (S)-3-Hydroxyoctanoyl-CoA <=> 3-Oxooctanoyl-CoA. Reaction R04745. No gene is listed for this step.
20. 3-Oxooctanoyl-CoA <=> Hexanoyl-CoA + Acetyl-CoA. Hexanoyl-CoA + Acetyl-CoA <=> CoA + 3-Oxooctanoyl-CoA (R04747, EC 2.3.1.16). Catalysed by acetyl-CoA acyltransferase 1: MGG_09512, MGG_10700, MGG_13647.
21. Hexanoyl-CoA => trans-Hex-2-enoyl-CoA. Hexanoyl-CoA + FAD <=> trans-Hex-2-enoyl-CoA + FADH2 (R04751, EC 1.3.8.5, 1.3.8.7). Catalysed by acyl-CoA dehydrogenase: MGG_08661; short-chain 2-methylacyl-CoA dehydrogenase: MGG_08690.
22. trans-Hex-2-enoyl-CoA <=> (S)-Hydroxyhexanoyl-CoA. (S)-Hydroxyhexanoyl-CoA <=> trans-Hex-2-enoyl-CoA + H2O (R04749, EC 4.2.1.17). Catalysed by enoyl-CoA hydratase: MGG_11223, MGG_12868.
23. (S)-Hydroxyhexanoyl-CoA <=> 3-Oxohexanoyl-CoA. Reaction R04748. No gene is listed for this step.
24. 3-Oxohexanoyl-CoA <=> Butanoyl-CoA + Acetyl-CoA. Acetyl-CoA + Butanoyl-CoA <=> CoA + 3-Oxohexanoyl-CoA (R01177, EC 2.3.1.16, 2.3.1.9). Catalysed by acetyl-CoA C-acetyltransferase: MGG_01755, MGG_13499; acetyl-CoA acyltransferase 1: MGG_09512, MGG_10700, MGG_13647.
25. Butanoyl-CoA <=> Crotonoyl-CoA. Butanoyl-CoA + FAD <=> FADH2 + Crotonoyl-CoA (R01175, EC 1.3.8.7). Catalysed by acyl-CoA dehydrogenase: MGG_08661; short-chain 2-methylacyl-CoA dehydrogenase: MGG_08690.
26. Crotonoyl-CoA <=> (S)-3-Hydroxybutanoyl-CoA. (S)-3-Hydroxybutanoyl-CoA <=> Crotonoyl-CoA + H2O (R03026, EC 4.2.1.17). Catalysed by enoyl-CoA hydratase: MGG_11223, MGG_12868.
27. (S)-3-Hydroxybutanoyl-CoA <=> Acetoacetyl-CoA. Reaction R01975. No gene is listed for this step.
28. Acetoacetyl-CoA <=> Acetyl-CoA. 2 Acetyl-CoA <=> CoA + Acetoacetyl-CoA (R00238, EC 2.3.1.16, 2.3.1.9). Catalysed by acetyl-CoA C-acetyltransferase: MGG_01755, MGG_13499; acetyl-CoA acyltransferase 1: MGG_09512, MGG_10700, MGG_13647.

Further reactions
  trans-Hex-2-enoyl-CoA => Hexanoyl-CoA. trans-Hex-2-enoyl-CoA + NADPH + H+ <=> Hexanoyl-CoA + NADP+ (R06985, EC 1.3.1.38). Catalysed by mitochondrial enoyl-[acyl-carrier protein] reductase / trans-2-enoyl-CoA reductase: MGG_02566.
  trans-Oct-2-enoyl-CoA => Octanoyl-CoA. Octanoyl-CoA + NADP+ <=> trans-Oct-2-enoyl-CoA + NADPH + H+ (R03776, EC 1.3.1.38). Catalysed by mitochondrial enoyl-[acyl-carrier protein] reductase / trans-2-enoyl-CoA reductase: MGG_02566.
  trans-Dec-2-enoyl-CoA => Decanoyl-CoA. Decanoyl-CoA + NADP+ <=> trans-Dec-2-enoyl-CoA + NADPH + H+ (R04753, EC 1.3.1.38). Catalysed by mitochondrial enoyl-[acyl-carrier protein] reductase / trans-2-enoyl-CoA reductase: MGG_02566.
  2-trans-Dodecenoyl-CoA => Lauroyl-CoA. Lauroyl-CoA + NADP+ <=> 2-trans-Dodecenoyl-CoA + NADPH + H+ (R03856, EC 1.3.1.38). Catalysed by mitochondrial enoyl-[acyl-carrier protein] reductase / trans-2-enoyl-CoA reductase: MGG_02566.
  trans-Tetradec-2-enoyl-CoA => Tetradecanoyl-CoA. Tetradecanoyl-CoA + NADP+ <=> trans-Tetradec-2-enoyl-CoA + NADPH + H+ (R03989, EC 1.3.1.38). Catalysed by mitochondrial enoyl-[acyl-carrier protein] reductase / trans-2-enoyl-CoA reductase: MGG_02566.
  trans-Hexadec-2-enoyl-CoA => Palmitoyl-CoA. Palmitoyl-CoA + NADP+ <=> trans-Hexadec-2-enoyl-CoA + NADPH + H+ (R01278, EC 1.3.1.38). Catalysed by mitochondrial enoyl-[acyl-carrier protein] reductase / trans-2-enoyl-CoA reductase: MGG_02566.
  (6Z,9Z,12Z,15Z,18Z,21Z)-3-Oxotetracosahexaenoyl-CoA => (4Z,7Z,10Z,13Z,16Z,19Z)-Docosahexaenoyl-CoA. (4Z,7Z,10Z,13Z,16Z,19Z)-Docosahexaenoyl-CoA + Acetyl-CoA <=> CoA + (6Z,9Z,12Z,15Z,18Z,21Z)-3-Oxotetracosahexaenoyl-CoA (R07937, EC 2.3.1.16, 2.3.1.176). Catalysed by acetyl-CoA acyltransferase 1: MGG_09512, MGG_10700, MGG_13647; sterol carrier protein 2: MGG_02409.
  (6Z,9Z,12Z,15Z,18Z)-3-Oxotetracosapentaenoyl-CoA => (4Z,7Z,10Z,13Z,16Z)-Docosapentaenoyl-CoA. (4Z,7Z,10Z,13Z,16Z)-Docosapentaenoyl-CoA + Acetyl-CoA <=> CoA + (6Z,9Z,12Z,15Z,18Z)-3-Oxotetracosapentaenoyl-CoA (R07953, EC 2.3.1.16, 2.3.1.176). Catalysed by acetyl-CoA acyltransferase 1: MGG_09512, MGG_10700, MGG_13647; sterol carrier protein 2: MGG_02409.
  Hexadecanoic acid => Palmitoyl-CoA. ATP + Hexadecanoic acid + CoA <=> AMP + Palmitoyl-CoA + Diphosphate (R01280, EC 6.2.1.3). Catalysed by long-chain-fatty-acid---CoA ligase: MGG_01551, MGG_04956, MGG_07197.
  Hexadecanoyl-[acp] => 3-Oxostearoyl-[acp]. Hexadecanoyl-[acp] + Malonyl-[acyl-carrier protein] <=> 3-Oxostearoyl-[acp] + Acyl-carrier protein + CO2 (R07762, EC 2.3.1.179, 2.3.1.199). Catalysed by 3-oxoacyl-[acyl-carrier-protein] synthase II: MGG_10202; fatty acid elongase 3: MGG_07280.
  3-Oxostearoyl-[acp] => (3R)-3-Hydroxyoctadecanoyl-[acyl-carrier protein]. 3-Oxostearoyl-[acp] + NADPH + H+ <=> (3R)-3-Hydroxyoctadecanoyl-[acyl-carrier protein] + NADP+ (R07763, EC 1.1.1.100). Catalysed by 3-oxoacyl-[acyl-carrier protein] reductase: MGG_06660, MGG_07216, MGG_11612.
  Hexadecanoyl-[acp] => Palmitoyl-CoA. Hexadecanoyl-[acp] + CoA <=> Palmitoyl-CoA + Acyl-carrier protein (R10700, EC 2.3.1.86). Catalysed by fatty acid synthase subunit beta, fungi type: MGG_04118.
  Palmitoyl-CoA => Hexadecanoic acid. Palmitoyl-CoA + H2O <=> CoA + Hexadecanoic acid (R01274, EC 3.1.2.22). Catalysed by palmitoyl-protein thioesterase: MGG_04920.
  Palmitoyl-CoA => 3-Oxostearoyl-CoA. Malonyl-CoA + Palmitoyl-CoA <=> 3-Oxostearoyl-CoA + CoA + CO2 (R07758, EC 2.3.1.199). Catalysed by fatty acid elongase 3: MGG_07280.
  3-Oxostearoyl-CoA => 3-Hydroxyoctadecanoyl-CoA. 3-Oxostearoyl-CoA + NADPH + H+ <=> 3-Hydroxyoctadecanoyl-CoA + NADP+ (R07759, EC 1.1.1.330). Catalysed by 17beta-estradiol 17-dehydrogenase / very-long-chain 3-oxoacyl-CoA reductase: MGG_05096, MGG_14635.
  3-Hydroxyoctadecanoyl-CoA => (2E)-Octadecenoyl-CoA. 3-Hydroxyoctadecanoyl-CoA <=> (2E)-Octadecenoyl-CoA + H2O (R07760, EC 4.2.1.134). Catalysed by very-long-chain (3R)-3-hydroxyacyl-CoA dehydratase: MGG_04972, MGG_07602.
  (2E)-Octadecenoyl-CoA => Stearoyl-CoA. (2E)-Octadecenoyl-CoA + NADPH + H+ <=> Stearoyl-CoA + NADP+ (R07761, EC 1.3.1.93). Catalysed by very-long-chain enoyl-CoA reductase: MGG_03250.
  Links Stearoyl-CoA and Oleoyl-CoA. Stearoyl-CoA + 2 Ferrocytochrome b5 + Oxygen + 2 H+ <=> Oleoyl-CoA + 2 Ferricytochrome b5 + 2 H2O (R02222, EC 1.14.19.1). Catalysed by stearoyl-CoA desaturase (Delta-9 desaturase): MGG_01790.
  Links Oleoyl-CoA and Linoleoyl-CoA. Oleoyl-CoA + 2 Ferrocytochrome b5 + Oxygen + 2 H+ <=> Linoleoyl-CoA + 2 Ferricytochrome b5 + 2 H2O (R11043, EC 1.14.19.6). Catalysed by omega-6 fatty acid desaturase / acyl-lipid omega-6 desaturase (Delta-12 desaturase): MGG_01985.
  Linoleoyl-CoA => (9Z,12Z,15Z)-Octadecatrienoyl-CoA. Linoleoyl-CoA + 2 Ferrocytochrome b5 + Oxygen + 2 H+ <=> (9Z,12Z,15Z)-Octadecatrienoyl-CoA + 2 Ferricytochrome b5 + 2 H2O (R12205, EC 1.14.19.-). Catalysed by bifunctional Delta-12/omega-3 fatty acid desaturase: MGG_08474.
  Malonate => Malonyl-CoA. ATP + Malonate + CoA <=> AMP + Diphosphate + Malonyl-CoA (R12300, EC 6.2.1.76, 6.2.1.-). Catalysed by malonyl-CoA/methylmalonyl-CoA synthetase: MGG_04646.

Modules complete in this genome
  beta-Oxidation, acyl-CoA synthesis (M00086)
  Fatty acid elongation in endoplasmic reticulum (M00415)
  Fatty acid biosynthesis, initiation (M00082)
  Fatty acid biosynthesis, elongation (M00083)
